filtered-Reactions.tbl (DriesClose/Validation-PaRMMoSaHN): 4-nitrotoluene degradation I
Organism: an organism or community that the file does not name
5 reactions and 2 genes.

1. Benzaldehyde:NAD+ oxidoreductase, EC 1.2.1.28
   H2O + NAD + Benzaldehyde <=> 2 H+ + NADH + Benzoate  (cytosol)
   Genes: BCPNCO_18690

2. Gentisate aldehyde:NAD+ oxidoreductase, EC 1.2.1.29
   H2O + NAD + Gentisate aldehyde <=> 2 H+ + NADH + Gentisate  (cytosol)
   Genes: BCPNCO_18690

3. 4-Hydroxyphenylacetaldehyde:NAD+ oxidoreductase, EC 1.2.1.29
   H2O + NAD + 4-Hydroxyphenylacetaldehyde <=> 2 H+ + NADH + 4-Hydroxyphenylacetate  (cytosol)
   Genes: BCPNCO_18690

4. 3,4-Dihydroxyphenylacetaldehyde:NAD+ oxidoreductase, EC 1.2.1.3, 1.1.1.70
   H2O + NAD + Protocatechuatealdehyde <=> 2 H+ + NADH + Homoprotocatechuate  (cytosol)
   Genes: BCPNCO_18690 or BCPNCO_19415

5. p-cumic aldehyde:NAD+ oxidoreductase, EC 1.2.1.29
   H2O + NAD + Cuminaldehyde <=> 2 H+ + NADH + p-Cumate  (cytosol)
   Genes: BCPNCO_18690